Path2Models BMID000000141386: Naphthalene degradation
Organism: Sulfolobus tokodaii (strain DSM 16993 / JCM 10545 / NBRC 100140 / 7)
2 reactions and 4 genes.
The model assigns no subsystems; reactions are grouped by the KEGG pathway of their KEGG reaction, so a group may be only a fragment of its pathway. Arrows are two-way because the pipeline did not curate directions.

1. 1-hydroxymethylnaphthalene:NAD+ oxidoreductase, EC 1.1.1.1
   H(+) + NADH(2-) + 1-naphthaldehyde <-> (1-naphthyl)methanol + NAD(+)  (intracellular)
   Genes: STK_RS00235 or STK_RS00295 or STK_RS00405 or STK_RS14115

2. (2-naphthyl)methanol:NAD+ oxidoreductase, EC 1.1.1.1, 1.1.1.90
   H(+) + NADH(2-) + 2-naphthaldehyde <-> (2-naphthyl)methanol + NAD(+)  (intracellular)
   Genes: STK_RS00235 or STK_RS00295 or STK_RS00405 or STK_RS14115

Genes: STK_RS00235, STK_RS00295, STK_RS00405, STK_RS14115